Aminosugar metabolism in Pseudomonas aeruginosa 2192
Subsystem of AGORA2 Pseudomonas aeruginosa 2192, a genome-scale metabolic model of Pseudomonas aeruginosa 2192, version 2.01. It holds 11 reactions and 14 genes.
Reactions are grouped by the subsystem they have in other AGORA2 strains.

- N-Acyl-D-mannosamine 6-phosphate ⇌ N-Acyl-D-glucosamine 6-phosphate in the cytoplasm. N-Acyl-D-glucosamine 6-phosphate 2-epimerase, encoded by PA2G_RS00865.
- N-acetyl-D-mannosamine 6-phosphate(2-) ⇌ N-acetyl-D-glucosamine 6-phosphate(2-) in the cytoplasm. N-acetylmannosamine 6-phosphate epimerase (EC 5.1.3.9), encoded by PA2G_RS00865.
- N-acetyl-D-glucosamine 6-phosphate(2-) + H2O → Acetate + D-Glucosamine 6-phosphate in the cytoplasm. N-Acetylglucosamine-6-Phosphate Deacetylase (EC 3.5.1.25), encoded by WP_003113826.1 or PA2G_RS16470.
- D-Glucosamine 6-phosphate + H2O → D-Fructose 6-phosphate + Ammonium in the cytoplasm. Glucosamine-6-Phosphate Deaminase (EC 3.5.99.6), encoded by PA2G_RS16475.
- D-Fructose 6-phosphate + L-glutamine → D-Glucosamine 6-phosphate + L-glutamate in the cytoplasm. Glutamine-Fructose-6-Phosphate Transaminase (EC 2.6.1.16), encoded by PA2G_RS19960 or PA2G_RS11310.
- CDPglucose → CDP-4-dehydro-6-deoxy-D-glucose + H2O in the cytoplasm. CDPglucose 4,6-hydro-lyase (EC 4.2.1.45), encoded by PA2G_RS24840 or WP_003095958.1.
- UDP-glucosamine ⇌ UDP-galactosamine in the cytoplasm. UDPglucosamine 4-epimerase, encoded by PA2G_RS18045.
- N-Acetyl-D-glucosamine 1-phosphate + H+ + UTP → Diphosphate + UDP-N-acetyl-alpha-D-glucosamine(2-) in the cytoplasm. UDP-N-Acetylglucosamine Diphosphorylase (EC 2.7.7.23), encoded by PA2G_RS19975 and PA2G_RS19975.
- UDP-N-acetyl-alpha-D-glucosamine(2-) ⇌ UDP-N-acetyl-D-galactosamine(2-) in the cytoplasm. UDP-N-Acetylglucosamine 4-Epimerase (EC 5.1.3.7), encoded by PA2G_RS18045.
- (R)-3-Hydroxytetradecanoyl-[acyl-carrier protein] + UDP-N-acetyl-alpha-D-glucosamine(2-) ⇌ acyl carrier protein + UDP-3-O-(3-hydroxytetradecanoyl)-N-acetylglucosamine in the cytoplasm. UDP-N-acetylglucosamine acyltransferase (EC 2.3.1.129), encoded by PA2G_RS15895 or WP_003092373.1.
- Phosphoenolpyruvate + UDP-N-acetyl-alpha-D-glucosamine(2-) ⇌ phosphate + UDP-N-acetyl-3-O-(1-carboxyvinyl)-D-glucosamine in the cytoplasm. UDP-N-acetylglucosamine 1-carboxyvinyltransferase (EC 2.5.1.7), encoded by WP_003094332.1 or PA2G_RS28710.